One subsystem of 439334.678 (emmamglass/ProbioticsAndWomensHealth), a genome-scale metabolic model of Mycobacterium avium subsp. hominissuis: 3 reactions and 5 genes.
The model file names no subsystems; reactions are grouped by the subsystem or pathway that their identifiers have in BiGG, VMH, KEGG or MetaCyc, so a group may be only a fragment of its pathway.
The model names genes by KEGG entries, such as vir:X953_15095. These are probably homologs, not this organism's own genes.

- Sulfatide + H2O ⇌ Cerebroside + Sulfate + H+ in the cytosol. Sulfatide sulfohydrolase (EC 3.1.6.1, 3.1.6.8), encoded by vir:X953_15095 or plw:D5F53_27840 or ipa:Isop_0429.
- Glucocerebroside + H2O ⇌ Ceramide + ALPHA-D-GLUCOSE in the cytosol. D-Glucosyl-N-acylsphingosine glucohydrolase (EC 3.2.1.45), encoded by mprt:ET475_04970.
- Ceramide + H2O ⇌ Sphingoid + Fatty acid in the cytosol. N-Acylsphingosine amidohydrolase (EC 3.5.1.23), encoded by nfr:ERS450000_03561.

Genes: vir:X953_15095, plw:D5F53_27840, ipa:Isop_0429, nfr:ERS450000_03561, mprt:ET475_04970

Subsystem: Sphingolipid metabolism